Cardiolipin Biosynthesis CL(i-13:0/a-25:0/i-24:0/i-22:0) (SMP0056883, PW057804)

Organism: Homo sapiens
Category: Disease

Description
Cardiolipin (CL) is an important component of the inner mitochondrial membrane where it constitutes about 20% of the total lipid composition. It is essential for the optimal function of numerous enzymes that are involved in mitochondrial energy metabolism. (Wikipedia) Cardiolipin biosynthesis occurs mainly in the mitochondria, but there also exists an alternative synthesis route for CDP-diacylglycerol that takes place in the endoplasmic reticulum. This second route may supplement this pathway. All membrane-localized enzymes are coloured dark green in the image. First, dihydroxyacetone phosphate (or glycerone phosphate) from glycolysis is used by the cytosolic enzyme glycerol-3-phosphate dehydrogenase [NAD(+)] to synthesize sn-glycerol 3-phosphate. Second, the mitochondrial outer membrane enzyme glycerol-3-phosphate acyltransferase esterifies an acyl-group to the sn-1 position of sn-glycerol 3-phosphate to form 1-acyl-sn-glycerol 3-phosphate (lysophosphatidic acid or LPA). Third, the enzyme 1-acyl-sn-glycerol-3-phosphate acyltransferase converts LPA into phosphatidic acid (PA or 1,2-diacyl-sn-glycerol 3-phosphate) by esterifying an acyl-group to the sn-2 position of the glycerol backbone. PA is then transferred to the inner mitochondrial membrane to continue cardiolipin synthesis. Fourth, magnesium-dependent phosphatidate cytidylyltransferase catalyzes the conversion of PA into CDP-diacylglycerol. Fifth, CDP-diacylglycerol--glycerol-3-phosphate 3-phosphatidyltransferase synthesizes phosphatidylglycerophosphate (PGP). Sixth, phosphatidylglycerophosphatase and protein-tyrosine phosphatase dephosphorylates PGP to form phosphatidylglycerol (PG). Last, cardiolipin synthase catalyzes the synthesis of cardiolipin by transferring a phosphatidyl group from a second CDP-diacylglycerol to PG. It requires a divalent metal cation cofactor. Newly synthesized cardiolipins undergo remodeling, a process carried out by the enzyme tafazzin. A mutated tafazzin gene disrupts this post-synthetic remodeling and causes Barth syndrome (BTHS), an X-linked human disease (PMID: 16973164). BTHS patients seem to lack acyl specificity and consequently, many potential cardiolipin species can exist (PMID: 16226238).

Proteins
Phosphatidate cytidylyltransferase 2 (CDS2, O95674); Cardiolipin synthase (CRLS1, Q9UJA2); CDP-diacylglycerol--glycerol-3-phosphate 3-phosphatidyltransferase, mitochondrial (PGS1, Q32NB8); Glycerol-3-phosphate acyltransferase 1, mitochondrial (GPAM, Q9HCL2); Glycerol-3-phosphate dehydrogenase [NAD(+)], cytoplasmic (GPD1, P21695); Phosphatidylglycerophosphatase and protein-tyrosine phosphatase 1 (PTPMT1, Q8WUK0); 1-acyl-sn-glycerol-3-phosphate acyltransferase epsilon (AGPAT5, Q9NUQ2)

Metabolites
Anteisopentacosanoyl-CoA; CDP-DG(i-13:0/a-25:0); CDP-DG(i-24:0/i-22:0); CL(i-13:0/a-25:0/i-24:0/i-22:0); Coenzyme A; Cytidine monophosphate; Cytidine triphosphate; Dihydroxyacetone phosphate; Glycerol 3-phosphate; Hydrogen Ion; Isotridecanoyl-CoA; LPA(i-13:0/0:0); NAD; NADH; PA(i-13:0/a-25:0); PG(i-13:0/a-25:0); PGP(i-13:0/a-25:0); Phosphate; Pyrophosphate; Water

Reactions and transport
1. NADH + Dihydroxyacetone phosphate + Hydrogen Ion => NAD + Glycerol 3-phosphate; catalysed by Glycerol-3-phosphate dehydrogenase [NAD(+)], cytoplasmic (GPD1)
2. Isotridecanoyl-CoA + Glycerol 3-phosphate => Coenzyme A + LPA(i-13:0/0:0); catalysed by Glycerol-3-phosphate acyltransferase 1, mitochondrial (GPAM)
3. LPA(i-13:0/0:0) + Anteisopentacosanoyl-CoA => Coenzyme A + PA(i-13:0/a-25:0); catalysed by 1-acyl-sn-glycerol-3-phosphate acyltransferase epsilon (AGPAT5)
4. Cytidine triphosphate + PA(i-13:0/a-25:0) => CDP-DG(i-13:0/a-25:0) + Pyrophosphate; catalysed by Phosphatidate cytidylyltransferase 2 (CDS2); EC 2.7.7.41
5. CDP-DG(i-13:0/a-25:0) + Glycerol 3-phosphate => Cytidine monophosphate + PGP(i-13:0/a-25:0); catalysed by CDP-diacylglycerol--glycerol-3-phosphate 3-phosphatidyltransferase, mitochondrial (PGS1); EC 2.7.8.5
6. Water + PGP(i-13:0/a-25:0) => PG(i-13:0/a-25:0) + Phosphate; catalysed by Phosphatidylglycerophosphatase and protein-tyrosine phosphatase 1 (PTPMT1)
7. CDP-DG(i-24:0/i-22:0) + PG(i-13:0/a-25:0) => Cytidine monophosphate + CL(i-13:0/a-25:0/i-24:0/i-22:0); catalysed by Cardiolipin synthase (CRLS1)

Linked pathways
Glycolysis via Dihydroxyacetone phosphate

References
PMID 16678169, PMID 21173190, PMID 22409430, PMID 18238778, PMID 16460752, PMID 24549054, PMID 7772607, PMID 14702039, PMID 17974005